GCF_022693525.1 (pascalaldo/bigg_models_data): Murein Biosynthesis
Organism: an organism or community that the file does not name
10 reactions and 6 genes.
The model file names no subsystems; reactions are grouped by the subsystem or pathway that their identifiers have in BiGG, VMH, KEGG or MetaCyc, so a group may be only a fragment of its pathway.

1. Murein D,D-carboxypeptidase (murein5p3p) (periplasm), EC 3.4.16.4
   H2O + Two linked disacharide pentapeptide and tripeptide murein units (uncrosslinked, middle of chain) => D-Alanine + Two linked disacharide tetrapeptide and tripeptide murein units (uncrosslinked, middle of chain)  (periplasm)
   Genes: CLOINNGCF_022693525_08460

2. Murein polymerizing transglycosylase
   2 Undecaprenyl-diphospho-N-acetylmuramoyl-(N-acetylglucosamine)-L-ala-D-glu-meso-2,6-diaminopimeloyl-D-ala-D-ala [cytosol] => 2 H+ [cytosol] + Two linked disacharide pentapeptide murein units (uncrosslinked, middle of chain) [periplasm] + 2 Undecaprenyl diphosphate [cytosol]
   Genes: CLOINNGCF_022693525_08210 or CLOINNGCF_022693525_17350 or CLOINNGCF_022693525_17955 or CLOINNGCF_022693525_19890 or CLOINNGCF_022693525_20610 or (CLOINNGCF_022693525_17350 and CLOINNGCF_022693525_20610) or (CLOINNGCF_022693525_17955 and CLOINNGCF_022693525_19890) or (CLOINNGCF_022693525_19890 and CLOINNGCF_022693525_20610)

3. Murein crosslinking transpeptidase 1A:(A2pm->D-ala) (periplasm)
   Two linked disacharide pentapeptide murein units (uncrosslinked, middle of chain) => D-Alanine + Two disacharide linked murein units, pentapeptide crosslinked tetrapeptide (A2pm->D-ala) (middle of chain)  (periplasm)
   Genes: CLOINNGCF_022693525_17955 or CLOINNGCF_022693525_20610

4. Murein D,D-carboxypeptidase (murein5px4p) (periplasm), EC 3.4.16.4
   H2O + Two disacharide linked murein units, pentapeptide crosslinked tetrapeptide (A2pm->D-ala) (middle of chain) => D-Alanine + Two disacharide linked murein units, tetrapeptide corsslinked tetrapeptide (A2pm->D-ala) (middle of chain)  (periplasm)
   Genes: CLOINNGCF_022693525_08460

5. Murein crosslinking transpeptidase 1B:(A2pm->A2pm) (periplasm)
   Two linked disacharide pentapeptide murein units (uncrosslinked, middle of chain) => D-Alanyl-D-alanine + Two disacharide linked murein units, pentapeptide corsslinked tripeptide (A2pm->A2pm) (middle of chain)  (periplasm)
   Genes: CLOINNGCF_022693525_17955 or CLOINNGCF_022693525_20610

6. Murein D,D-carboxypeptidase (murein5p5p) (periplasm), EC 3.4.16.4
   H2O + Two linked disacharide pentapeptide murein units (uncrosslinked, middle of chain) => D-Alanine + Two linked disacharide pentapeptide and tetrapeptide murein units (uncrosslinked, middle of chain)  (periplasm)
   Genes: CLOINNGCF_022693525_08460

7. Murein D,D-carboxypeptidase (murein5p4p) (periplasm), EC 3.4.16.4
   H2O + Two linked disacharide pentapeptide and tetrapeptide murein units (uncrosslinked, middle of chain) => D-Alanine + Two linked disacharide tetrapeptide murein units (uncrosslinked, middle of chain)  (periplasm)
   Genes: CLOINNGCF_022693525_08460

8. Murein polymerizing transglycosylase 2 (three linked units)
   Two linked disacharide pentapeptide murein units (uncrosslinked, middle of chain) [periplasm] + Undecaprenyl-diphospho-N-acetylmuramoyl-(N-acetylglucosamine)-L-ala-D-glu-meso-2,6-diaminopimeloyl-D-ala-D-ala [cytosol] => H+ [cytosol] + Three linked disacharide pentapeptide murein units (uncrosslinked, middle of chain) [periplasm] + Undecaprenyl diphosphate [cytosol]
   Genes: CLOINNGCF_022693525_17350 or CLOINNGCF_022693525_17955 or CLOINNGCF_022693525_19890 or CLOINNGCF_022693525_20610 or (CLOINNGCF_022693525_17350 and CLOINNGCF_022693525_20610) or (CLOINNGCF_022693525_17955 and CLOINNGCF_022693525_19890) or (CLOINNGCF_022693525_19890 and CLOINNGCF_022693525_20610)

9. Murein crosslinking transpeptidase 1A:(A2pm->D-ala) (periplasm)
   Three linked disacharide pentapeptide murein units (uncrosslinked, middle of chain) => 2 D-Alanine + Three disacharide linked murein units (pentapeptide crosslinked tetrapeptide (A2pm->D-ala) tetrapeptide corsslinked tetrapeptide (A2pm->D-ala)) (middle of chain)  (periplasm)
   Genes: CLOINNGCF_022693525_17955 or CLOINNGCF_022693525_20610

10. Murein D,D-carboxypeptidase (murein5px4px4p) (periplasm), EC 3.4.16.4
   H2O + Three disacharide linked murein units (pentapeptide crosslinked tetrapeptide (A2pm->D-ala) tetrapeptide corsslinked tetrapeptide (A2pm->D-ala)) (middle of chain) => D-Alanine + Three disacharide linked murein units (tetrapeptide crosslinked tetrapeptide (A2pm->D-ala) & tetrapeptide corsslinked tetrapeptide (A2pm->D-ala)) (middle of chain)  (periplasm)
   Genes: CLOINNGCF_022693525_08460